Pathway: Biosynthesis of cofactors - Candidatus Nitrohelix vancouverensis
KEGG pathway nva01240
Organism: Candidatus Nitrohelix vancouverensis (Prokaryotes > Bacteria > Nitrospinota > Nitrohelix)
Derived from the reference map by orthology, which does not show that the pathway is active here.
Only part of this genome's gene assignments is listed here.
Class: Pathway map

Molybdenum cofactor biosynthesis, GTP => molybdenum cofactor (module M00880, complete in this genome)
(1) GTP => (8S)-3',8-Cyclo-7,8-dihydroguanosine 5'-triphosphate. GTP + S-Adenosyl-L-methionine + Reduced acceptor <=> (8S)-3',8-Cyclo-7,8-dihydroguanosine 5'-triphosphate + 5'-Deoxyadenosine + L-Methionine + Acceptor (R09394, EC 4.1.99.22). Catalysed by GTP 3',8-cyclase: moaA (G3M78_14445).
(2) (8S)-3',8-Cyclo-7,8-dihydroguanosine 5'-triphosphate => Precursor Z. (8S)-3',8-Cyclo-7,8-dihydroguanosine 5'-triphosphate + H2O <=> Precursor Z + Diphosphate (R11372, EC 4.6.1.17). Catalysed by cyclic pyranopterin monophosphate synthase: moaC (G3M78_09905).
(3) Precursor Z => Molybdopterin. Precursor Z + 2 Thiocarboxy-[sulfur-carrier protein] <=> Molybdopterin + 2 Sulfur-carrier protein (R09395, EC 2.8.1.12). Catalysed by molybdopterin synthase catalytic subunit: G3M78_09895.
(4) Molybdopterin => Adenylated molybdopterin. ATP + Molybdopterin <=> Diphosphate + Adenylated molybdopterin (R09726, EC 2.7.7.75). Catalysed by molybdopterin adenylyltransferase: moaB (G3M78_01695).
(5) Adenylated molybdopterin => Molybdoenzyme molybdenum cofactor. Adenylated molybdopterin + Molybdate <=> Molybdoenzyme molybdenum cofactor + AMP + H2O (R09735, EC 2.10.1.1). Catalysed by molybdopterin molybdotransferase: G3M78_06370.

Coenzyme A biosynthesis, pantothenate => CoA (module M00120, complete in this genome)
(1) Pantothenate => D-4'-Phosphopantothenate. Reaction R03018.
(2) D-4'-Phosphopantothenate => (R)-4'-Phosphopantothenoyl-L-cysteine. CTP + D-4'-Phosphopantothenate + L-Cysteine <=> CMP + Diphosphate + (R)-4'-Phosphopantothenoyl-L-cysteine (R04231, EC 6.3.2.5). Catalysed by phosphopantothenoylcysteine decarboxylase / phosphopantothenate---cysteine ligase: coaBC (G3M78_10445).
(3) (R)-4'-Phosphopantothenoyl-L-cysteine => Pantetheine 4'-phosphate. (R)-4'-Phosphopantothenoyl-L-cysteine <=> Pantetheine 4'-phosphate + CO2 (R03269, EC 4.1.1.36). Catalysed by phosphopantothenoylcysteine decarboxylase / phosphopantothenate---cysteine ligase: coaBC.
(4) Pantetheine 4'-phosphate => Dephospho-CoA. ATP + Pantetheine 4'-phosphate <=> Diphosphate + Dephospho-CoA (R03035, EC 2.7.7.3). Catalysed by pantetheine-phosphate adenylyltransferase: coaD (G3M78_03155).
(5) Dephospho-CoA => CoA. Reaction R00130.

Adenine ribonucleotide biosynthesis, IMP => ADP,ATP (module M00049, complete in this genome)
(1) IMP => N6-(1,2-Dicarboxyethyl)-AMP. Reaction R01135.
(2) N6-(1,2-Dicarboxyethyl)-AMP => AMP. Reaction R01083.
(3) AMP => ADP. ATP + AMP <=> 2 ADP (R00127, EC 2.7.4.3). Catalysed by adenylate kinase: G3M78_02045.
(4) ADP => ATP. ATP + NDP <=> ADP + Nucleoside triphosphate (R00331, EC 2.7.4.6). Catalysed by nucleoside-diphosphate kinase: ndk (G3M78_08835).

Heme biosynthesis, plants and bacteria, glutamate => heme (module M00121, partly present)
(1) L-Glutamate => L-Glutamyl-tRNA(Glu). tRNA(Glu) + L-Glutamate + ATP <=> L-Glutamyl-tRNA(Glu) + Diphosphate + AMP (R05578, EC 6.1.1.17). Catalysed by glutamyl-tRNA synthetase: gltX (G3M78_14005).
(2) L-Glutamyl-tRNA(Glu) => (S)-4-Amino-5-oxopentanoate. Reaction R04109.
(3) (S)-4-Amino-5-oxopentanoate => 5-Aminolevulinate. 5-Aminolevulinate <=> (S)-4-Amino-5-oxopentanoate (R02272, EC 5.4.3.8). Catalysed by glutamate-1-semialdehyde 2,1-aminomutase: hemL (G3M78_10615).
(4) 5-Aminolevulinate => Porphobilinogen. 2 5-Aminolevulinate <=> Porphobilinogen + 2 H2O (R00036, EC 4.2.1.24). Catalysed by porphobilinogen synthase: hemB (G3M78_09245).
(5) Porphobilinogen => Hydroxymethylbilane. 4 Porphobilinogen + H2O <=> Hydroxymethylbilane + 4 Ammonia (R00084, EC 2.5.1.61). Catalysed by hydroxymethylbilane synthase: hemC (G3M78_11155).
(6) Hydroxymethylbilane => Uroporphyrinogen III. Hydroxymethylbilane <=> Uroporphyrinogen III + H2O (R03165, EC 4.2.1.75). Catalysed by uroporphyrinogen III methyltransferase / synthase: cobA (G3M78_06200).
(7) Uroporphyrinogen III => Coproporphyrinogen III. Uroporphyrinogen III <=> Coproporphyrinogen III + 4 CO2 (R03197, EC 4.1.1.37). Catalysed by uroporphyrinogen decarboxylase: hemE (G3M78_01230).
(8) Coproporphyrinogen III => Protoporphyrinogen IX. Reaction R03220 or R06895.
(9) Protoporphyrinogen IX => Protoporphyrin. Protoporphyrinogen IX + 3 Oxygen <=> Protoporphyrin + 3 Hydrogen peroxide (R03222, EC 1.3.3.4). Catalysed by protoporphyrinogen/coproporphyrinogen III oxidase: hemG (G3M78_04315).
(10) Protoporphyrin => Heme. Protoporphyrin + Fe2+ <=> Heme + 2 H+ (R00310, EC 4.98.1.1). Catalysed by protoporphyrin/coproporphyrin ferrochelatase: hemH (G3M78_01225).

Heme biosynthesis, bacteria, glutamyl-tRNA => coproporphyrin III => heme (module M00926, partly present)
(1) L-Glutamyl-tRNA(Glu) => (S)-4-Amino-5-oxopentanoate. Reaction R04109.
(2) (S)-4-Amino-5-oxopentanoate => 5-Aminolevulinate. Reaction R02272 (hemL), as in step 3 of module M00121.
(3) 5-Aminolevulinate => Porphobilinogen. Reaction R00036 (hemB), as in step 4 of module M00121.
(4) Porphobilinogen => Hydroxymethylbilane. Reaction R00084 (hemC), as in step 5 of module M00121.
(5) Hydroxymethylbilane => Uroporphyrinogen III. Reaction R03165 (cobA), as in step 6 of module M00121.
(6) Uroporphyrinogen III => Coproporphyrinogen III. Reaction R03197 (hemE), as in step 7 of module M00121.
(7) Coproporphyrinogen III => Coproporphyrin III. Coproporphyrinogen III + 3 Oxygen <=> Coproporphyrin III + 3 Hydrogen peroxide (R04178, EC 1.3.3.15). Catalysed by protoporphyrinogen/coproporphyrinogen III oxidase: hemG.
(8) Coproporphyrin III => Fe-coproporphyrin III. Fe-coproporphyrin III + 2 H+ <=> Coproporphyrin III + Fe2+ (R11329, EC 4.99.1.9). Catalysed by protoporphyrin/coproporphyrin ferrochelatase: hemH.
(9) Fe-coproporphyrin III => Heme. Reaction R11522.

Thiamine biosynthesis, prokaryotes, AIR (+ DXP/glycine) => TMP/TPP (module M00895, partly present)
(1) Sulfur-carrier protein => Adenylyl-[sulfur-carrier protein]. Reaction R07459.
(2) Adenylyl-[sulfur-carrier protein] => Thiocarboxy-[sulfur-carrier protein]. [Enzyme]-S-sulfanylcysteine + Adenylyl-[sulfur-carrier protein] + Reduced acceptor <=> AMP + Thiocarboxy-[sulfur-carrier protein] + [Enzyme]-cysteine + Acceptor (R07461, EC 2.8.1.4). Catalysed by tRNA uracil 4-sulfurtransferase: thiI (G3M78_09485).
(3) New starting compound: Glycine => Iminoglycine. Glycine + Oxygen <=> Iminoglycine + Hydrogen peroxide (R07463, EC 1.4.3.19). Catalysed by glycine oxidase: G3M78_13355.
(4) 1-Deoxy-D-xylulose 5-phosphate + Iminoglycine + Thiocarboxy-[sulfur-carrier protein] => 2-[(2R,5Z)-2-Carboxy-4-methylthiazol-5(2H)-ylidene]ethyl phosphate. 1-Deoxy-D-xylulose 5-phosphate + Iminoglycine + Thiocarboxy-[sulfur-carrier protein] <=> 2-[(2R,5Z)-2-Carboxy-4-methylthiazol-5(2H)-ylidene]ethyl phosphate + Sulfur-carrier protein + 2 H2O (R10247, EC 2.8.1.10). Catalysed by thiazole synthase: G3M78_00615.
(5) 2-[(2R,5Z)-2-Carboxy-4-methylthiazol-5(2H)-ylidene]ethyl phosphate => 2-(2-Carboxy-4-methylthiazol-5-yl)ethyl phosphate. Reaction R09977.
(6) New starting compound: Aminoimidazole ribotide => 4-Amino-2-methyl-5-(phosphooxymethyl)pyrimidine. Aminoimidazole ribotide + S-Adenosyl-L-methionine <=> 4-Amino-2-methyl-5-(phosphooxymethyl)pyrimidine + 5'-Deoxyadenosine + L-Methionine + Formate + CO (R03472, EC 4.1.99.17). Catalysed by phosphomethylpyrimidine synthase: thiC (G3M78_00625).
(7) 4-Amino-2-methyl-5-(phosphooxymethyl)pyrimidine => 4-Amino-5-hydroxymethyl-2-methylpyrimidine diphosphate. ATP + 4-Amino-2-methyl-5-(phosphooxymethyl)pyrimidine <=> ADP + 4-Amino-5-hydroxymethyl-2-methylpyrimidine diphosphate (R04509, EC 2.7.4.7). Catalysed by hydroxymethylpyrimidine kinase / phosphomethylpyrimidine kinase / thiamine-phosphate diphosphorylase: thiD (G3M78_13560).
(8) 4-Amino-5-hydroxymethyl-2-methylpyrimidine diphosphate + 2-(2-Carboxy-4-methylthiazol-5-yl)ethyl phosphate => Thiamin monophosphate. 4-Amino-5-hydroxymethyl-2-methylpyrimidine diphosphate + 2-(2-Carboxy-4-methylthiazol-5-yl)ethyl phosphate <=> Thiamin monophosphate + Diphosphate + CO2 (R10712, EC 2.5.1.3). Catalysed by thiamine-phosphate pyrophosphorylase: G3M78_00620; hydroxymethylpyrimidine kinase / phosphomethylpyrimidine kinase / thiamine-phosphate diphosphorylase: thiD.
(9) Thiamin monophosphate => Thiamin diphosphate. ATP + Thiamin monophosphate <=> ADP + Thiamin diphosphate (R00617, EC 2.7.4.16). Catalysed by thiamine-monophosphate kinase: thiL (G3M78_12440).

Cobalamin biosynthesis, cobyrinate a,c-diamide => cobalamin (module M00122, partly present)
(1) Cob(II)yrinate a,c diamide => Adenosyl cobyrinate a,c diamide. Reaction R12184.
(2) Adenosyl cobyrinate a,c diamide => Adenosyl cobyrinate hexaamide. Reaction R05225.
(3) Adenosyl cobyrinate hexaamide => Adenosyl cobinamide. ATP + Adenosyl cobyrinate hexaamide + (R)-1-Aminopropan-2-ol <=> ADP + Orthophosphate + Adenosyl cobinamide (R07302, EC 6.3.1.10). Catalysed by adenosylcobinamide-phosphate synthase: cobD (G3M78_14690).
(4) Adenosyl cobinamide => Adenosyl cobinamide phosphate. Reaction R05221 or R06558.
- Alternative to steps 3-4: Adenosyl cobyrinate hexaamide => Adenosyl cobinamide phosphate. Adenosyl cobyrinate hexaamide + D-1-Aminopropan-2-ol O-phosphate + ATP <=> Adenosyl cobinamide phosphate + ADP + Orthophosphate (R06529, EC 6.3.1.10). Catalysed by adenosylcobinamide-phosphate synthase: cobD.
(5) Adenosyl cobinamide phosphate => Adenosine-GDP-cobinamide. Reaction R05222.
(6) New starting compound: Dimethylbenzimidazole => N1-(5-Phospho-alpha-D-ribosyl)-5,6-dimethylbenzimidazole. Nicotinate D-ribonucleotide + Dimethylbenzimidazole <=> Nicotinate + N1-(5-Phospho-alpha-D-ribosyl)-5,6-dimethylbenzimidazole + H+ (R04148, EC 2.4.2.21). Catalysed by nicotinate-nucleotide--dimethylbenzimidazole phosphoribosyltransferase: cobT (G3M78_09500).
(7) N1-(5-Phospho-alpha-D-ribosyl)-5,6-dimethylbenzimidazole => alpha-Ribazole. N1-(5-Phospho-alpha-D-ribosyl)-5,6-dimethylbenzimidazole + H2O <=> alpha-Ribazole + Orthophosphate (R04594, EC 3.1.3.73). Catalysed by alpha-ribazole phosphatase: cobC (G3M78_14045).
(8) Adenosine-GDP-cobinamide + alpha-Ribazole => Cobamide coenzyme. Cobamide coenzyme + GMP <=> Adenosine-GDP-cobinamide + alpha-Ribazole (R05223, EC 2.7.8.26). Catalysed by adenosylcobinamide-GDP ribazoletransferase: cobS (G3M78_09530).

NAD biosynthesis, aspartate => quinolinate => NAD (module M00115, partly present)
(1) L-Aspartate => Iminoaspartate. L-Aspartate + Oxygen <=> Iminoaspartate + Hydrogen peroxide (R00481, EC 1.4.3.16). Catalysed by L-aspartate oxidase: nadB (G3M78_05910).
(2) Iminoaspartate => Quinolinate. Quinolinate + 2 H2O + Orthophosphate <=> Iminoaspartate + Glycerone phosphate (R04292, EC 2.5.1.72). Catalysed by quinolinate synthase: nadA (G3M78_03060).
(3) Quinolinate => Nicotinate D-ribonucleotide. Nicotinate D-ribonucleotide + Diphosphate + CO2 <=> Quinolinate + 5-Phospho-alpha-D-ribose 1-diphosphate (R03348, EC 2.4.2.19). Catalysed by nicotinate-nucleotide pyrophosphorylase (carboxylating): nadC (G3M78_11135).
(4) Nicotinate D-ribonucleotide => Deamino-NAD+. ATP + Nicotinate D-ribonucleotide <=> Diphosphate + Deamino-NAD+ (R03005, EC 2.7.7.18). Catalysed by nicotinate-nucleotide adenylyltransferase: nadD (G3M78_03410).
(5) Deamino-NAD+ => NAD+. Reaction R00189 or R00257.

C1-unit interconversion, prokaryotes (module M00140, partly present)
(1) Tetrahydrofolate => 5,10-Methylenetetrahydrofolate. Reaction R00945.
(2) 5,10-Methylenetetrahydrofolate <=> 5,10-Methenyltetrahydrofolate. 5,10-Methylenetetrahydrofolate + NADP+ <=> 5,10-Methenyltetrahydrofolate + NADPH (R01220, EC 1.5.1.5). Catalysed by methylenetetrahydrofolate dehydrogenase (NADP+) / methenyltetrahydrofolate cyclohydrolase: folD (G3M78_00700).
(3) 5,10-Methenyltetrahydrofolate <=> 10-Formyltetrahydrofolate. 5,10-Methenyltetrahydrofolate + H2O <=> 10-Formyltetrahydrofolate + H+ (R01655, EC 3.5.4.9). Catalysed by methylenetetrahydrofolate dehydrogenase (NADP+) / methenyltetrahydrofolate cyclohydrolase: folD.
(4) 10-Formyltetrahydrofolate => Tetrahydrofolate. Tetrahydrofolate + Formate + ATP <=> ADP + Orthophosphate + 10-Formyltetrahydrofolate (R00943, EC 6.3.4.3). Catalysed by formate--tetrahydrofolate ligase: G3M78_04790.

Lipoic acid biosynthesis, plants and bacteria, octanoyl-ACP => dihydrolipoyl-E2/H (module M00881, partly present)
(1) Octanoyl-[acp] => [Lipoyl-carrier protein E2]-N6-octanoyl-L-lysine. Reaction R12427.
(2) [Lipoyl-carrier protein E2]-N6-octanoyl-L-lysine => Enzyme N6-(dihydrolipoyl)lysine. [Lipoyl-carrier protein E2]-N6-octanoyl-L-lysine + [Fe-S] cluster scaffold protein carrying a [4Fe-4S]2+ cluster + 2 S-Adenosyl-L-methionine + 2 Reduced [2Fe-2S] ferredoxin + 8 H+ <=> Enzyme N6-(dihydrolipoyl)lysine + [Fe-S] cluster scaffold protein + 2 Hydrogen sulfide + 4 Fe2+ + 2 L-Methionine + 2 5'-Deoxyadenosine + 2 Oxidized [2Fe-2S] ferredoxin (R12423, EC 2.8.1.8). Catalysed by lipoyl synthase: lipA (G3M78_11485).
(3) From the substrate of step 1: Octanoyl-[acp] => [Glycine cleavage system H]-N6-octanoyl-L-lysine. Reaction R12428.
(4) [Glycine cleavage system H]-N6-octanoyl-L-lysine => Dihydrolipoylprotein. [Glycine cleavage system H]-N6-octanoyl-L-lysine + [Fe-S] cluster scaffold protein carrying a [4Fe-4S]2+ cluster + 2 S-Adenosyl-L-methionine + 2 Reduced [2Fe-2S] ferredoxin + 8 H+ <=> Dihydrolipoylprotein + [Fe-S] cluster scaffold protein + 2 Hydrogen sulfide + 4 Fe2+ + 2 L-Methionine + 2 5'-Deoxyadenosine + 2 Oxidized [2Fe-2S] ferredoxin (R12424, EC 2.8.1.8). Catalysed by lipoyl synthase: lipA.

Further reactions
- Uroporphyrinogen III => Precorrin 2. 2 S-Adenosyl-L-methionine + Uroporphyrinogen III <=> 2 S-Adenosyl-L-homocysteine + Precorrin 2 (R03194, EC 2.1.1.107). Catalysed by uroporphyrinogen III methyltransferase / synthase: cobA.
- GTP => 2,5-Diamino-6-(5-phospho-D-ribosylamino)pyrimidin-4(3H)-one. GTP + 4 H2O <=> Formate + 2,5-Diamino-6-(5-phospho-D-ribosylamino)pyrimidin-4(3H)-one + 2 Orthophosphate (R00425, EC 3.5.4.25). Catalysed by 3,4-dihydroxy 2-butanone 4-phosphate synthase / GTP cyclohydrolase II: G3M78_08710.
- 2,5-Diamino-6-(5-phospho-D-ribosylamino)pyrimidin-4(3H)-one => 5-Amino-6-(5'-phosphoribosylamino)uracil. 2,5-Diamino-6-(5-phospho-D-ribosylamino)pyrimidin-4(3H)-one + H2O <=> 5-Amino-6-(5'-phosphoribosylamino)uracil + Ammonia (R03459, EC 3.5.4.26). Catalysed by diaminohydroxyphosphoribosylaminopyrimidine deaminase / 5-amino-6-(5-phosphoribosylamino)uracil reductase: ribD (G3M78_08700).
- 5-Amino-6-(5'-phosphoribosylamino)uracil => 5-Amino-6-(5'-phospho-D-ribitylamino)uracil. 5-Amino-6-(5'-phospho-D-ribitylamino)uracil + NADP+ <=> 5-Amino-6-(5'-phosphoribosylamino)uracil + NADPH + H+ (R03458, EC 1.1.1.193). Catalysed by diaminohydroxyphosphoribosylaminopyrimidine deaminase / 5-amino-6-(5-phosphoribosylamino)uracil reductase: ribD.
- D-Ribulose 5-phosphate => L-3,4-Dihydroxybutan-2-one 4-phosphate. D-Ribulose 5-phosphate <=> L-3,4-Dihydroxybutan-2-one 4-phosphate + Formate (R07281, EC 4.1.99.12). Catalysed by 3,4-dihydroxy 2-butanone 4-phosphate synthase / GTP cyclohydrolase II: G3M78_08710.
- Riboflavin => FMN. ATP + Riboflavin <=> ADP + FMN (R00549, EC 2.7.1.26). Catalysed by riboflavin kinase / FMN adenylyltransferase: G3M78_03330.
- FMN => FAD. ATP + FMN <=> Diphosphate + FAD (R00161, EC 2.7.7.2). Catalysed by riboflavin kinase / FMN adenylyltransferase: G3M78_03330.
- Demethylmenaquinol => Menaquinol. Demethylmenaquinol + S-Adenosyl-L-methionine <=> Menaquinol + S-Adenosyl-L-homocysteine (R09736, EC 2.1.1.163). Catalysed by demethylmenaquinone methyltransferase / 2-methoxy-6-polyprenyl-1,4-benzoquinol methylase: ubiE (G3M78_11090).
- 4-Hydroxybenzoate + all-trans-Polyprenyl diphosphate => 4-Hydroxy-3-polyprenylbenzoate. all-trans-Polyprenyl diphosphate + 4-Hydroxybenzoate <=> 4-Hydroxy-3-polyprenylbenzoate + Diphosphate (R05000, EC 2.5.1.39). Catalysed by 4-hydroxybenzoate polyprenyltransferase: ubiA (G3M78_10090).
- 4-Hydroxy-3-polyprenylbenzoate => 2-Polyprenylphenol. 2-Polyprenylphenol + CO2 <=> 4-Hydroxy-3-polyprenylbenzoate (R04985, EC 4.1.1.98). Catalysed by 4-hydroxy-3-polyprenylbenzoate decarboxylase: G3M78_09145.
- 2-Methoxy-6-all-trans-polyprenyl-1,4-benzoquinol => 5-Methoxy-2-methyl-3-(all-trans-polyprenyl)benzene-1,4-diol. S-Adenosyl-L-methionine + 2-Methoxy-6-all-trans-polyprenyl-1,4-benzoquinol <=> S-Adenosyl-L-homocysteine + 5-Methoxy-2-methyl-3-(all-trans-polyprenyl)benzene-1,4-diol (R09737, EC 2.1.1.201). Catalysed by demethylmenaquinone methyltransferase / 2-methoxy-6-polyprenyl-1,4-benzoquinol methylase: ubiE.
- 6-(Hydroxymethyl)-7,8-dihydropterin => Dihydropteroate. 6-(Hydroxymethyl)-7,8-dihydropterin + 4-Aminobenzoate <=> Dihydropteroate + H2O (R03066, EC 2.5.1.15). Catalysed by dihydropteroate synthase: folP (G3M78_12040).
- 6-Hydroxymethyl-7,8-dihydropterin diphosphate => Dihydropteroate. 6-Hydroxymethyl-7,8-dihydropterin diphosphate + 4-Aminobenzoate <=> Diphosphate + Dihydropteroate (R03067, EC 2.5.1.15). Catalysed by dihydropteroate synthase: folP.
- Dihydropteroate => Dihydrofolate. ATP + Dihydropteroate + L-Glutamate <=> ADP + Orthophosphate + Dihydrofolate (R02237, EC 6.3.2.12, 6.3.2.17). Catalysed by dihydrofolate synthase / folylpolyglutamate synthase: G3M78_11750.
- D-Glucose 1-phosphate => UDP-glucose. UTP + D-Glucose 1-phosphate <=> Diphosphate + UDP-glucose (R00289, EC 2.7.7.9). Catalysed by UTP--glucose-1-phosphate uridylyltransferase: G3M78_09830.
- UDP-glucose => UDP-glucuronate. UDP-glucose + H2O + 2 NAD+ <=> UDP-glucuronate + 2 NADH + 2 H+ (R00286, EC 1.1.1.22). Catalysed by UDPglucose 6-dehydrogenase: G3M78_07970, G3M78_10645.
- O-Phospho-4-hydroxy-L-threonine => 2-Amino-3-oxo-4-phosphonooxybutyrate. O-Phospho-4-hydroxy-L-threonine + NAD+ <=> 2-Amino-3-oxo-4-phosphonooxybutyrate + NADH + H+ (R05681, EC 1.1.1.262). Catalysed by 4-hydroxythreonine-4-phosphate dehydrogenase: pdxA (G3M78_06210).
- 2-Amino-3-oxo-4-phosphonooxybutyrate => 3-Amino-2-oxopropyl phosphate. 2-Amino-3-oxo-4-phosphonooxybutyrate <=> 3-Amino-2-oxopropyl phosphate + CO2 (R07406, EC 1.1.1.262). Catalysed by 4-hydroxythreonine-4-phosphate dehydrogenase: pdxA.
- 3-Methyl-2-oxobutanoic acid => 2-Dehydropantoate. 5,10-Methylenetetrahydrofolate + 3-Methyl-2-oxobutanoic acid + H2O <=> Tetrahydrofolate + 2-Dehydropantoate (R01226, EC 2.1.2.11). Catalysed by 3-methyl-2-oxobutanoate hydroxymethyltransferase: panB (G3M78_10425).
- L-Glutamine => Carbamoyl phosphate. 2 ATP + L-Glutamine + HCO3- + H2O <=> 2 ADP + Orthophosphate + L-Glutamate + Carbamoyl phosphate (R00575, EC 6.3.5.5). Catalysed by carbamoyl-phosphate synthase large subunit: carB (G3M78_11615); carbamoyl-phosphate synthase small subunit: carA (G3M78_11605).
- Orotidine 5'-phosphate => UMP. Orotidine 5'-phosphate <=> UMP + CO2 (R00965, EC 4.1.1.23). Catalysed by orotidine-5'-phosphate decarboxylase: pyrF (G3M78_05580).
- 8-Amino-7-oxononanoate => 7,8-Diaminononanoate. S-Adenosyl-L-methionine + 8-Amino-7-oxononanoate <=> S-Adenosyl-4-methylthio-2-oxobutanoate + 7,8-Diaminononanoate (R03231, EC 2.6.1.62). Catalysed by adenosylmethionine---8-amino-7-oxononanoate aminotransferase: bioA (G3M78_13350).
- 7,8-Diaminononanoate => Dethiobiotin. ATP + 7,8-Diaminononanoate + CO2 <=> ADP + Orthophosphate + Dethiobiotin (R03182, EC 6.3.3.3). Catalysed by dethiobiotin synthetase: bioD (G3M78_13720).
- 3-[(1-Carboxyvinyl)oxy]benzoate => 6-Amino-6-deoxyfutalosine. S-Adenosyl-L-methionine + 3-[(1-Carboxyvinyl)oxy]benzoate + H2O <=> 6-Amino-6-deoxyfutalosine + L-Methionine + HCO3- (R10667, EC 2.5.1.120). Catalysed by aminodeoxyfutalosine synthase: mqnE (G3M78_10095).
- Dehypoxanthine futalosine => Cyclic dehypoxanthine futalosine. Dehypoxanthine futalosine + S-Adenosyl-L-methionine <=> Cyclic dehypoxanthine futalosine + 5'-Deoxyadenosine + L-Methionine (R08588, EC 1.21.98.1). Catalysed by cyclic dehypoxanthinyl futalosine synthase: mqnC (G3M78_06180).
- L-Valine <=> 3-Methyl-2-oxobutanoic acid. L-Valine + 2-Oxoglutarate <=> 3-Methyl-2-oxobutanoic acid + L-Glutamate (R01214, EC 2.6.1.42). Catalysed by branched-chain amino acid aminotransferase: G3M78_11025.
- 8-Amino-7-(carboxyamino)nonanoate => Dethiobiotin. 8-Amino-7-(carboxyamino)nonanoate + ATP <=> Dethiobiotin + ADP + Orthophosphate (R12934, EC 6.3.3.3). Catalysed by dethiobiotin synthetase: bioD.
- UDP <=> UTP. ATP + UDP <=> ADP + UTP (R00156, EC 2.7.4.6). Catalysed by nucleoside-diphosphate kinase: ndk.
- CTP <=> CDP. ATP + CDP <=> ADP + CTP (R00570, EC 2.7.4.6). Catalysed by nucleoside-diphosphate kinase: ndk.
- GTP => 7,8-Dihydroneopterin 3'-triphosphate. GTP + H2O <=> 7,8-Dihydroneopterin 3'-triphosphate + Formate (R00424, EC 3.5.4.16). Catalysed by GTP cyclohydrolase IA: folE (G3M78_08815).
- 7,8-Dihydroneopterin 3'-triphosphate => 6-Pyruvoyltetrahydropterin. 7,8-Dihydroneopterin 3'-triphosphate <=> 6-Pyruvoyltetrahydropterin + Triphosphate (R04286, EC 4.2.3.12). Catalysed by 6-pyruvoyltetrahydropterin/6-carboxytetrahydropterin synthase: G3M78_08820, G3M78_13345.
- 4-Methyl-5-(2-phosphooxyethyl)thiazole + 4-Amino-5-hydroxymethyl-2-methylpyrimidine diphosphate => Thiamin monophosphate. 4-Amino-5-hydroxymethyl-2-methylpyrimidine diphosphate + 4-Methyl-5-(2-phosphooxyethyl)thiazole <=> Diphosphate + Thiamin monophosphate (R03223, EC 2.5.1.3). Catalysed by thiamine-phosphate pyrophosphorylase: G3M78_00620; hydroxymethylpyrimidine kinase / phosphomethylpyrimidine kinase / thiamine-phosphate diphosphorylase: thiD.
- Tetrahydrofolate <=> THF-L-glutamate. ATP + Tetrahydrofolate + L-Glutamate <=> ADP + Orthophosphate + THF-L-glutamate (R00942, EC 6.3.2.17). Catalysed by dihydrofolate synthase / folylpolyglutamate synthase: G3M78_11750.
- UDP-glucuronate <=> UDP-D-galacturonate (R01385, EC 5.1.3.6). Catalysed by UDP-glucuronate 4-epimerase: G3M78_04285.
- 4-Amino-5-hydroxymethyl-2-methylpyrimidine => 4-Amino-2-methyl-5-(phosphooxymethyl)pyrimidine. ATP + 4-Amino-5-hydroxymethyl-2-methylpyrimidine <=> ADP + 4-Amino-2-methyl-5-(phosphooxymethyl)pyrimidine (R03471, EC 2.7.1.49). Catalysed by hydroxymethylpyrimidine kinase / phosphomethylpyrimidine kinase / thiamine-phosphate diphosphorylase: thiD.
- Enzyme N6-(dihydrolipoyl)lysine <=> Enzyme N6-(lipoyl)lysine. Enzyme N6-(dihydrolipoyl)lysine + NAD+ <=> Enzyme N6-(lipoyl)lysine + NADH + H+ (R07618, EC 1.8.1.4). Catalysed by dihydrolipoyl dehydrogenase: lpdA (G3M78_10710), G3M78_11995.
- L-Cysteine => [Enzyme]-S-sulfanylcysteine. [Enzyme]-cysteine + L-Cysteine <=> [Enzyme]-S-sulfanylcysteine + L-Alanine (R07460, EC 2.8.1.7). Catalysed by cysteine desulfurase: G3M78_09480, G3M78_11520.
- Reduced FMN => Dimethylbenzimidazole. Reduced FMN + Oxygen <=> Dimethylbenzimidazole + D-Erythrose 4-phosphate + H2O (R09083, EC 1.13.11.79). Catalysed by 5,6-dimethylbenzimidazole synthase: bluB (G3M78_09525).
- THF-polyglutamate <=> THF-polyglutamate. ATP + THF-polyglutamate(n) + L-Glutamate <=> ADP + Orthophosphate + THF-polyglutamate(n+1) (R04241, EC 6.3.2.17). Catalysed by dihydrofolate synthase / folylpolyglutamate synthase: G3M78_11750.

Other genes on the map
- folK (G3M78_09490): 2-amino-4-hydroxy-6-hydroxymethyldihydropteridine diphosphokinase [K00950; EC 2.7.6.3]

Modules complete in this genome
- Adenine ribonucleotide biosynthesis, IMP => ADP,ATP (M00049)
- Coenzyme A biosynthesis, pantothenate => CoA (M00120)
- Molybdenum cofactor biosynthesis, GTP => molybdenum cofactor (M00880)
